Amino sugar and nucleotide sugar metabolism in Peptoniphilus obesi ph1
Subsystem of 1118062.3 (emmamglass/ProbioticsAndWomensHealth), a genome-scale metabolic model of Peptoniphilus obesi ph1. It holds 8 reactions and 7 genes.
The model file names no subsystems; reactions are grouped by the subsystem or pathway that their identifiers have in BiGG, VMH, KEGG or MetaCyc, so a group may be only a fragment of its pathway.
The model names genes by KEGG entries, such as ped:ING2D1G_1355. These are probably homologs, not this organism's own genes.

1. Phosphoglucosamine Mutase, EC 5.4.2.10
   D-Glucosamine phosphate <=> D-Glucosamine1-phosphate  (cytosol)
   Genes: ped:ING2D1G_1355

2. Glucosamine-1-Phosphate N-Acetyltransferase, EC 2.3.1.157
   Acetyl-CoA + D-Glucosamine1-phosphate => CoA + H+ + N-Acetyl-D-glucosamine1-phosphate  (cytosol)
   Genes: ped:ING2D1G_1080

3. Udp-N-Acetylglucosamine Diphosphorylase, EC 2.7.7.23
   N-Acetyl-D-glucosamine1-phosphate + UTP <=> PPi + UDP-N-acetylglucosamine  (cytosol)
   Genes: ped:ING2D1G_1080

4. UDP-N-acetyl-D-glucosamine 2-epimerase, EC 5.1.3.14
   UDP-N-acetylglucosamine <=> UDP-N-acetyl-D-mannosamine  (cytosol)
   Genes: ped:ING2D1G_1411

5. Phosphoenolpyruvate:Udp-N-Acetyl-D-Glucosamine 1-Carboxyvinyl-Transferase, EC 2.5.1.7
   UDP-N-acetylglucosamine + Phosphoenolpyruvate => UDP-N-acetylglucosamine enolpyruvate + Phosphate  (cytosol)
   Genes: dco:SAMEA4475696_1608 or ped:ING2D1G_1283

6. UDP-N-acetylmuramate:NADP+ oxidoreductase, EC 1.1.1.158, 1.3.1.98
   NADP + UDP-MurNAc <=> UDP-N-acetylglucosamine enolpyruvate + NADPH + H+  (cytosol)
   Genes: ped:ING2D1G_1397

7. UDP-N-acetylmuramate:NADP+ oxidoreductase, EC 1.1.1.158, 1.3.1.98
   UDP-MurNAc + NAD <=> NADH + H+ + UDP-N-acetylglucosamine enolpyruvate  (cytosol)
   Genes: ped:ING2D1G_1397

8. Glucosamine-Phosphate N-Acetyltransferase, EC 2.3.1.4
   Acetyl-CoA + D-Glucosamine phosphate => N-Acetyl-D-glucosamine 6-phosphate + CoA + H+  (cytosol)
   Genes: ndv:NDEV_0533

Genes: ped:ING2D1G_1355, ped:ING2D1G_1397, ped:ING2D1G_1411, dco:SAMEA4475696_1608, ped:ING2D1G_1283, ped:ING2D1G_1080, ndv:NDEV_0533